Cardiolipin Biosynthesis CL(18:0/22:6(4Z,7Z,10Z,13Z,16Z,19Z)/22:6(4Z,7Z,10Z,13Z,16Z,19Z)/18:1(11Z)) (SMP0069866, PW070880)

Organism: Mus musculus
Category: Metabolic

Description:
Cardiolipin (CL) is an important component of the inner mitochondrial membrane where it constitutes about 20% of the total lipid composition. It is essential for the optimal function of numerous enzymes that are involved in mitochondrial energy metabolism (Wikipedia). Cardiolipin biosynthesis occurs mainly in the mitochondria, but there also exists an alternative synthesis route for CDP-diacylglycerol that takes place in the endoplasmic reticulum. This second route may supplement this pathway. All membrane-localized enzymes are coloured dark green in the image. First, dihydroxyacetone phosphate (or glycerone phosphate) from glycolysis is used by the cytosolic enzyme glycerol-3-phosphate dehydrogenase [NAD(+)] to synthesize sn-glycerol 3-phosphate. Second, the mitochondrial outer membrane enzyme glycerol-3-phosphate acyltransferase esterifies an acyl-group to the sn-1 position of sn-glycerol 3-phosphate to form 1-acyl-sn-glycerol 3-phosphate (lysophosphatidic acid or LPA). Third, the enzyme 1-acyl-sn-glycerol-3-phosphate acyltransferase converts LPA into phosphatidic acid (PA or 1,2-diacyl-sn-glycerol 3-phosphate) by esterifying an acyl-group to the sn-2 position of the glycerol backbone. PA is then transferred to the inner mitochondrial membrane to continue cardiolipin synthesis. Fourth, magnesium-dependent phosphatidate cytidylyltransferase catalyzes the conversion of PA into CDP-diacylglycerol. Fifth, CDP-diacylglycerol--glycerol-3-phosphate 3-phosphatidyltransferase synthesizes phosphatidylglycerophosphate (PGP). Sixth, phosphatidylglycerophosphatase and protein-tyrosine phosphatase dephosphorylates PGP to form phosphatidylglycerol (PG). Last, cardiolipin synthase catalyzes the synthesis of cardiolipin by transferring a phosphatidyl group from a second CDP-diacylglycerol to PG. It requires a divalent metal cation cofactor.

Proteins:
Glycerol-3-phosphate acyltransferase 1, mitochondrial (Gpam, Q61586); Phosphatidylglycerophosphatase and protein-tyrosine phosphatase 1 (Ptpmt1, Q66GT5); CDP-diacylglycerol--glycerol-3-phosphate 3-phosphatidyltransferase, mitochondrial (Pgs1, Q8BHF7); Phosphatidate cytidylyltransferase 2 (Cds2, Q99L43); 1-acyl-sn-glycerol-3-phosphate acyltransferase epsilon (Agpat5, Q9D1E8); Cardiolipin synthase (CMP-forming) (Crls1, Q80ZM8); Glycerol-3-phosphate dehydrogenase [NAD(+)], cytoplasmic (Gpd1, P13707)

Metabolites:
CDP-DG(18:0/22:6(4Z,7Z,10Z,13Z,16Z,19Z)); CDP-DG(22:6(4Z,7Z,10Z,13Z,16Z,19Z)/18:1(11Z)); CL(18:0/22:6(4Z,7Z,10Z,13Z,16Z,19Z)/22:6(4Z,7Z,10Z,13Z,16Z,19Z)/18:1(11Z)); Coenzyme A; Cytidine monophosphate; Cytidine triphosphate; Dihydroxyacetone phosphate; Docosahexaenoyl-CoA; Glycerol 3-phosphate; Hydrogen Ion; LPA(18:0/0:0); NAD; NADH; PA(18:0/22:6(4Z,7Z,10Z,13Z,16Z,19Z)); PG(18:0/22:6(4Z,7Z,10Z,13Z,16Z,19Z)); PGP(18:0/22:6(4Z,7Z,10Z,13Z,16Z,19Z)); Phosphate; Pyrophosphate; Stearoyl-CoA; Water

Reactions and transport:
1. NADH + Dihydroxyacetone phosphate + Hydrogen Ion => NAD + Glycerol 3-phosphate; enzyme: Glycerol-3-phosphate dehydrogenase [NAD(+)], cytoplasmic (Gpd1)
2. Stearoyl-CoA + Glycerol 3-phosphate => Coenzyme A + LPA(18:0/0:0); enzyme: Glycerol-3-phosphate acyltransferase 1, mitochondrial (Gpam)
3. Docosahexaenoyl-CoA + LPA(18:0/0:0) => Coenzyme A + PA(18:0/22:6(4Z,7Z,10Z,13Z,16Z,19Z)); enzyme: 1-acyl-sn-glycerol-3-phosphate acyltransferase epsilon (Agpat5)
4. Transport: PA(18:0/22:6(4Z,7Z,10Z,13Z,16Z,19Z)) [Mitochondrial Outer Membrane] => PA(18:0/22:6(4Z,7Z,10Z,13Z,16Z,19Z)) [Mitochondrial Inner Membrane]
5. Cytidine triphosphate + PA(18:0/22:6(4Z,7Z,10Z,13Z,16Z,19Z)) => CDP-DG(18:0/22:6(4Z,7Z,10Z,13Z,16Z,19Z)) + Pyrophosphate; enzyme: Phosphatidate cytidylyltransferase 2 (Cds2); EC 2.7.7.41
6. CDP-DG(18:0/22:6(4Z,7Z,10Z,13Z,16Z,19Z)) + Glycerol 3-phosphate => Cytidine monophosphate + PGP(18:0/22:6(4Z,7Z,10Z,13Z,16Z,19Z)); enzyme: CDP-diacylglycerol--glycerol-3-phosphate 3-phosphatidyltransferase, mitochondrial (Pgs1); EC 2.7.8.5
7. Water + PGP(18:0/22:6(4Z,7Z,10Z,13Z,16Z,19Z)) => PG(18:0/22:6(4Z,7Z,10Z,13Z,16Z,19Z)) + Phosphate; enzyme: Phosphatidylglycerophosphatase and protein-tyrosine phosphatase 1 (Ptpmt1)
8. CDP-DG(22:6(4Z,7Z,10Z,13Z,16Z,19Z)/18:1(11Z)) + PG(18:0/22:6(4Z,7Z,10Z,13Z,16Z,19Z)) => Cytidine monophosphate + CL(18:0/22:6(4Z,7Z,10Z,13Z,16Z,19Z)/22:6(4Z,7Z,10Z,13Z,16Z,19Z)/18:1(11Z)); enzyme: Cardiolipin synthase (CMP-forming) (Crls1)

Linked pathways:
Glycolysis via Dihydroxyacetone phosphate